Lactobacillus coryniformis subsp. coryniformis KCTC 3167 = DSM 20001 (Tjmoutinho/Lactobacillus): Valine, leucine and isoleucine degradation
Organism: Loigolactobacillus coryniformis subsp. coryniformis KCTC 3167 = DSM 20001
4 reactions and 2 genes.
The model file names no subsystems; reactions are grouped by the subsystem or pathway that their identifiers have in BiGG, VMH, KEGG or MetaCyc, so a group may be only a fragment of its pathway.

- 2-Oxoglutarate + L-Isoleucine ⇌ L-Glutamate + 3MOP in the cytosol. L-Isoleucine:2-oxoglutarate aminotransferase (EC 2.6.1.42), encoded by 913848_._6_._peg_._860.
- 2-Oxoglutarate + L-Valine ⇌ L-Glutamate + 3-Methyl-2-oxobutanoate in the cytosol. L-Valine:2-oxoglutarate aminotransferase (EC 2.6.1.42, 2.6.1.6), encoded by 913848_._6_._peg_._860.
- 2-Oxoglutarate + L-Leucine ⇌ L-Glutamate + 4MOP in the cytosol. L-Leucine:2-oxoglutarate aminotransferase (EC 2.6.1.42, 2.6.1.6, 2.6.1.67), encoded by 913848_._6_._peg_._860.
- L-Leucine ⇌ L-beta-Leucine in the cytosol. (2S)-alpha-Leucine 2,3-aminomutase (EC 5.4.3.7), encoded by 913848_._6_._peg_._1641.

Genes: 913848_._6_._peg_._860, 913848_._6_._peg_._1641